Butanoate metabolism in an organism or community that the file does not name
Subsystem of lane121s003953_shovill (franciscozorrilla/soil_auxo), a genome-scale metabolic model of an organism or community that the file does not name. It holds 5 reactions and 3 genes.
The model file names no subsystems; reactions are grouped by the subsystem or pathway that their identifiers have in BiGG, VMH, KEGG or MetaCyc, so a group may be only a fragment of its pathway.

reaction | equation | compartment | EC | gene rule | PMID
R R  butanediol dehydrogenase | R R 2 3 Butanediol + NAD+ ⇌ R Acetoin + H+ + NADH | cytosol | 1.1.1.4 | contig00001_109 | -
Acetoin dehydrogenase | R Acetoin + NAD+ → Diacetyl + H+ + NADH | cytosol | 1.1.1.303 | contig00035_11 | -
ACTD_1 | Diacetyl + NADH + H+ → R Acetoin + NAD+ | cytosol | - | - | -
Acetoin dehydrogenase | R Acetoin + NADP+ → Diacetyl + H+ + NADPH | cytosol | - | contig00035_11 | -
HCO3 equilibration reaction | CO2 + H2O ⇌ H+ + Bicarbonate | cytosol | 4.2.1.1 | contig00009_96 (can also be spontaneous) | -

Genes: contig00035_11, contig00001_109, contig00009_96